A KEGG organism pathway
Organism: Escherichia coli 55989 (EAEC) (Prokaryotes > Bacteria > Enterobacteria > Escherichia)
Genes are placed on KEGG's reference pathway by orthology. The organism may not use every step.

Reaction sequence 1
1) UDP-glucose => UDP-glucuronate. UDP-glucose + H2O + 2 NAD+ <=> UDP-glucuronate + 2 NADH + 2 H+ (R00286, EC 1.1.1.22). Catalysed by UDPglucose 6-dehydrogenase: ugd (EC55989_2287).
2) UDP-glucuronate => UDP-L-Ara4O. UDP-glucuronate + NAD+ <=> UDP-L-Ara4O + CO2 + NADH + H+ (R07658, EC 1.1.1.305). Catalysed by UDP-4-amino-4-deoxy-L-arabinose formyltransferase / UDP-glucuronic acid dehydrogenase (UDP-4-keto-hexauronic acid decarboxylating): yfbG (EC55989_2501).
3) UDP-L-Ara4O => UDP-L-Ara4N. UDP-L-Ara4O + L-Glutamate <=> UDP-L-Ara4N + 2-Oxoglutarate (R07659, EC 2.6.1.87). Catalysed by UDP-4-amino-4-deoxy-L-arabinose-oxoglutarate aminotransferase: yfbE (EC55989_2499).
4) UDP-L-Ara4N => UDP-L-Ara4FN. 10-Formyltetrahydrofolate + UDP-L-Ara4N <=> Tetrahydrofolate + UDP-L-Ara4FN (R07660, EC 2.1.2.13). Catalysed by UDP-4-amino-4-deoxy-L-arabinose formyltransferase / UDP-glucuronic acid dehydrogenase (UDP-4-keto-hexauronic acid decarboxylating): yfbG.
5) UDP-L-Ara4FN => Undecaprenyl phosphate alpha-L-Ara4FN. UDP-L-Ara4FN + di-trans,poly-cis-Undecaprenyl phosphate <=> Undecaprenyl phosphate alpha-L-Ara4FN + UDP (R07661, EC 2.4.2.53). Catalysed by undecaprenyl-phosphate 4-deoxy-4-formamido-L-arabinose transferase: yfbF (EC55989_2500).
6) Undecaprenyl phosphate alpha-L-Ara4FN => Undecaprenyl phosphate alpha-L-Ara4N. Undecaprenyl phosphate alpha-L-Ara4FN + H2O <=> Undecaprenyl phosphate alpha-L-Ara4N + Formate (R07662, EC 3.5.1.-). Catalysed by undecaprenyl phosphate-alpha-L-ara4FN deformylase: yfbH (EC55989_2502).

Reaction sequence 2
1) Sedoheptulose 7-phosphate <=> D-glycero-beta-D-manno-Heptose 7-phosphate (R05645, EC 5.3.1.28). Catalysed by D-sedoheptulose 7-phosphate isomerase: lpcA (EC55989_0246).
2) D-glycero-beta-D-manno-Heptose 7-phosphate => D-glycero-beta-D-manno-Heptose 1,7-bisphosphate. ATP + D-glycero-beta-D-manno-Heptose 7-phosphate <=> ADP + D-glycero-beta-D-manno-Heptose 1,7-bisphosphate (R05646, EC 2.7.1.167). Catalysed by D-beta-D-heptose 7-phosphate kinase / D-beta-D-heptose 1-phosphate adenosyltransferase: rfaE (EC55989_3466).
3) D-glycero-beta-D-manno-Heptose 1,7-bisphosphate => D-glycero-beta-D-manno-Heptose 1-phosphate. D-glycero-beta-D-manno-Heptose 1,7-bisphosphate + H2O <=> D-glycero-beta-D-manno-Heptose 1-phosphate + Orthophosphate (R05647, EC 3.1.3.82). Catalysed by D-glycero-D-manno-heptose 1,7-bisphosphate phosphatase: gmhB (EC55989_0198).
4) D-glycero-beta-D-manno-Heptose 1-phosphate => ADP-D-glycero-beta-D-manno-heptose. ATP + D-glycero-beta-D-manno-Heptose 1-phosphate <=> Diphosphate + ADP-D-glycero-beta-D-manno-heptose (R05644, EC 2.7.7.70). Catalysed by D-beta-D-heptose 7-phosphate kinase / D-beta-D-heptose 1-phosphate adenosyltransferase: rfaE.
5) ADP-D-glycero-beta-D-manno-heptose <=> ADP-L-glycero-beta-D-manno-heptose (R05176, EC 5.1.3.20). Catalysed by ADP-L-glycero-D-manno-heptose 6-epimerase: waaD (EC55989_4086).

Reaction sequence 3
1) D-Ribulose 5-phosphate <=> D-Arabinose 5-phosphate. D-Arabinose 5-phosphate <=> D-Ribulose 5-phosphate (R01530, EC 5.3.1.13). Catalysed by arabinose-5-phosphate isomerase: kdsD (EC55989_3615).
2) D-Arabinose 5-phosphate => 3-Deoxy-D-manno-octulosonate 8-phosphate. 3-Deoxy-D-manno-octulosonate 8-phosphate + Orthophosphate <=> Phosphoenolpyruvate + D-Arabinose 5-phosphate + H2O (R03254, EC 2.5.1.55). Catalysed by 2-dehydro-3-deoxyphosphooctonate aldolase (KDO 8-P synthase): kdsA (EC55989_1311).
3) 3-Deoxy-D-manno-octulosonate 8-phosphate => 3-Deoxy-D-manno-octulosonate. 3-Deoxy-D-manno-octulosonate 8-phosphate + H2O <=> 3-Deoxy-D-manno-octulosonate + Orthophosphate (R03350, EC 3.1.3.45). Catalysed by 3-deoxy-D-manno-octulosonate 8-phosphate phosphatase (KDO 8-P phosphatase): kdsC (EC55989_3616).
4) 3-Deoxy-D-manno-octulosonate => CMP-3-deoxy-D-manno-octulosonate. CTP + 3-Deoxy-D-manno-octulosonate <=> Diphosphate + CMP-3-deoxy-D-manno-octulosonate (R03351, EC 2.7.7.38). Catalysed by 3-deoxy-manno-octulosonate cytidylyltransferase (CMP-KDO synthetase): kdsB (EC55989_0963).

Reaction sequence 4
1) D-Glucose 1-phosphate => dTDP-glucose. dTTP + D-Glucose 1-phosphate <=> Diphosphate + dTDP-glucose (R02328, EC 2.7.7.24). Catalysed by glucose-1-phosphate thymidylyltransferase: rffH (EC55989_4261).
2) dTDP-glucose => dTDP-4-oxo-6-deoxy-D-glucose. dTDP-glucose <=> dTDP-4-oxo-6-deoxy-D-glucose + H2O (R06513, EC 4.2.1.46). Catalysed by dTDP-glucose 4,6-dehydratase: rffG (EC55989_4260).
3) dTDP-4-oxo-6-deoxy-D-glucose => dTDP-4-amino-4,6-dideoxy-D-galactose. dTDP-4-amino-4,6-dideoxy-D-galactose + 2-Oxoglutarate <=> dTDP-4-oxo-6-deoxy-D-glucose + L-Glutamate (R04438, EC 2.6.1.59). Catalysed by dTDP-4-amino-4,6-dideoxygalactose transaminase: rffA (EC55989_4263).
4) dTDP-4-amino-4,6-dideoxy-D-galactose => dTDP-4-acetamido-4,6-dideoxy-alpha-D-galactose. Acetyl-CoA + dTDP-4-amino-4,6-dideoxy-D-galactose <=> CoA + dTDP-4-acetamido-4,6-dideoxy-alpha-D-galactose (R10142, EC 2.3.1.210). Catalysed by dTDP-4-amino-4,6-dideoxy-D-galactose acyltransferase: rffC (EC55989_4262).

Reaction sequence 5
1) UDP-N-acetyl-alpha-D-glucosamine => N-Acetyl-D-mannosamine. UDP-N-acetyl-alpha-D-glucosamine + H2O <=> N-Acetyl-D-mannosamine + UDP (R00414, EC 3.2.1.183). Catalysed by UDP-N-acetylglucosamine 2-epimerase (hydrolysing): EC55989_2293.
2) N-Acetyl-D-mannosamine => N-Acetylneuraminate. N-Acetylneuraminate + Orthophosphate <=> N-Acetyl-D-mannosamine + Phosphoenolpyruvate + H2O (R01804, EC 2.5.1.56). Catalysed by N-acetylneuraminate synthase: EC55989_2295.
3) N-Acetylneuraminate <=> CMP-N-acetylneuraminate. CTP + N-Acetylneuraminate <=> Diphosphate + CMP-N-acetylneuraminate (R01117, EC 2.7.7.43). Catalysed by N-acylneuraminate cytidylyltransferase: EC55989_2294.

Reaction sequence 6
1) GDP-mannose => GDP-4-dehydro-6-deoxy-D-mannose. GDP-mannose <=> GDP-4-dehydro-6-deoxy-D-mannose + H2O (R00888, EC 4.2.1.47). Catalysed by GDPmannose 4,6-dehydratase: gmd (EC55989_2309).
2) GDP-4-dehydro-6-deoxy-D-mannose => GDP-L-fucose. GDP-L-fucose + NADP+ <=> GDP-4-dehydro-6-deoxy-D-mannose + NADPH + H+ (R05692, EC 1.1.1.271). Catalysed by GDP-L-fucose synthase: fcl (EC55989_2308).

Reaction sequence 7
1) UDP-N-acetyl-alpha-D-glucosamine <=> UDP-N-acetyl-D-mannosamine (R00420, EC 5.1.3.14). Catalysed by UDP-N-acetylglucosamine 2-epimerase (non-hydrolysing): rffE (EC55989_4258).
2) UDP-N-acetyl-D-mannosamine => UDP-N-acetyl-D-mannosaminouronate. UDP-N-acetyl-D-mannosamine + 2 NAD+ + H2O <=> UDP-N-acetyl-D-mannosaminouronate + 2 NADH + 2 H+ (R03317, EC 1.1.1.336). Catalysed by UDP-N-acetyl-D-mannosaminuronic acid dehydrogenase: rffD (EC55989_4259).

Reaction sequence 8 (genes listed for only part of it)
1) Sedoheptulose 7-phosphate <=> D-glycero-alpha-D-manno-Heptose 7-phosphate (R09769, EC 5.3.1.28). Catalysed by D-sedoheptulose 7-phosphate isomerase: lpcA.
2) D-glycero-alpha-D-manno-Heptose 7-phosphate => D-glycero-alpha-D-manno-Heptose 1,7-bisphosphate. Reaction R09770. No gene is listed for this step.
3) D-glycero-alpha-D-manno-Heptose 1,7-bisphosphate => D-glycero-alpha-D-manno-Heptose 1-phosphate. D-glycero-alpha-D-manno-Heptose 1,7-bisphosphate + H2O <=> D-glycero-alpha-D-manno-Heptose 1-phosphate + Orthophosphate (R09771, EC 3.1.3.83). Catalysed by D-glycero-D-manno-heptose 1,7-bisphosphate phosphatase: gmhB.
4) D-glycero-alpha-D-manno-Heptose 1-phosphate => GDP-D-glycero-alpha-D-manno-heptose. Reaction R09772. No gene is listed for this step.

Further reactions
- N-Acetyl-D-mannosamine => N-Acetyl-D-mannosamine 6-phosphate. ATP + N-Acetyl-D-mannosamine <=> ADP + N-Acetyl-D-mannosamine 6-phosphate (R02705, EC 2.7.1.60). Catalysed by N-acylmannosamine kinase: nanK (EC55989_3635).
- N-Acetyl-D-mannosamine 6-phosphate <=> N-Acetylneuraminate 9-phosphate. N-Acetylneuraminate 9-phosphate + Orthophosphate <=> N-Acetyl-D-mannosamine 6-phosphate + Phosphoenolpyruvate + H2O (R04435, EC 2.5.1.56). Catalysed by N-acetylneuraminate synthase: EC55989_2295.
- D-Mannose 1-phosphate <=> GDP-mannose. GTP + D-Mannose 1-phosphate <=> Diphosphate + GDP-mannose (R00885, EC 2.7.7.13). Catalysed by mannose-1-phosphate guanylyltransferase: cpsB (EC55989_2305).
- N-Glycoloyl-neuraminate <=> CMP-N-glycoloylneuraminate. CTP + N-Glycoloyl-neuraminate <=> Diphosphate + CMP-N-glycoloylneuraminate (R04215, EC 2.7.7.43). Catalysed by N-acylneuraminate cytidylyltransferase: EC55989_2294.
- N-Acetylneuraminate => N-Acetyl-D-mannosamine. N-Acetylneuraminate <=> N-Acetyl-D-mannosamine + Pyruvate (R01811, EC 4.1.3.3). Catalysed by N-acetylneuraminate lyase: nanA (EC55989_3638).
- D-Glucose 1-phosphate <=> UDP-glucose. UTP + D-Glucose 1-phosphate <=> Diphosphate + UDP-glucose (R00289, EC 2.7.7.9). Catalysed by UTP--glucose-1-phosphate uridylyltransferase: galU (EC55989_1331), galF (EC55989_2297).
- N-Acetyl-alpha-D-glucosamine 1-phosphate => UDP-N-acetyl-alpha-D-glucosamine. UTP + N-Acetyl-alpha-D-glucosamine 1-phosphate <=> Diphosphate + UDP-N-acetyl-alpha-D-glucosamine (R00416, EC 2.7.7.23). Catalysed by bifunctional UDP-N-acetylglucosamine pyrophosphorylase / glucosamine-1-phosphate N-acetyltransferase: glmU (EC55989_4205).

Name of this pathway: O-Antigen nucleotide sugar biosynthesis - Escherichia coli 55989 (EAEC)
KEGG pathway eck00541
Class: Metabolism > Glycan biosynthesis and metabolism

Modules complete in this genome
- CMP-KDO biosynthesis, ribulose-5P => CMP-KDO (M00063)
- ADP-LDmanHep biosynthesis, sedoheptulose-7P => ADP-LDmanHep (M00064)
- Und-P-alpha-L-Ara4N biosynthesis, UDP-Glc => UDP-L-Ara4FN => Und-P-alpha-L-Ara4N (M00761)
- CMP-Neu5Ac biosynthesis, bacteria, UDP-GlcNAc => CMP-Neu5Ac (M00922)
- GDP-L-Fuc biosynthesis, GDP-Man => GDP-L-Fuc (M01016)
- UDP-ManNAcA biosynthesis, UDP-GlcNAc => UDP-ManNAcA (M01014)
- dTDP-D-Fuc4NAc biosynthesis, Glc-1P => dTDP-D-Fuc4NAc (M01025)
